Xenobiotics metabolism in Klebsiella pneumoniae subsp pneumoniae KPNIH19
Subsystem of AGORA2 Klebsiella pneumoniae subsp pneumoniae KPNIH19, a genome-scale metabolic model of Klebsiella pneumoniae subsp pneumoniae KPNIH19, version 2.01. It holds 61 reactions and 54 genes.
Reactions are grouped by the subsystem they have in other AGORA2 strains.

- 2 Atrazine + O2 <-> 2 Acetone + 2 Deisopropylatrazine in the cytoplasm. Atrazine: acetone transferase, encoded by WP_004151219.1.
- 2 Deethylatrazine + O2 <-> 2 Acetone + 2 Deisopropyldeethylatrazine in the cytoplasm. Deethylatrazine monooxygenase, encoded by WP_004151219.1.
- 2 Deisopropylatrazine + O2 <-> 2 Acetaldehyde + 2 Deisopropyldeethylatrazine in the cytoplasm. Deisopropylatrazine monooxygenase, encoded by WP_004151219.1.
- 2 Atrazine + O2 <-> 2 Acetaldehyde + 2 Deethylatrazine in the cytoplasm. Atrazine: Deethylatrazine methyltransferase, encoded by WP_004151219.1.
- Fluoroacetaldehyde + L-threonine <-> 4-Fluoro-L-threonine + Acetaldehyde in the cytoplasm. fluoroacetaldehyde:L-threonine aldehydetransferase, encoded by WP_004149616.1.
- Aldophosphamide + proton + Nicotinamide adenine dinucleotide - reduced <-> Alcophosphamide + Nicotinamide adenine dinucleotide in the cytoplasm. alcophosphamide:NAD+ oxidoreductase, encoded by KPNIH19_RS03640 or WP_002886990.1 or KPNIH19_RS11795 or WP_002901714.1 or KPNIH19_RS21970 or KPNIH19_RS15260 or KPNIH19_RS06410 or WP_004151585.1 or WP_002904422.1 or KPNIH19_RS03560 or WP_004151427.1 or WP_004151164.1 or KPNIH19_RS0126865.
- Water + Nicotinamide adenine dinucleotide + o-Formylbenzoic acid <-> 2 proton + Nicotinamide adenine dinucleotide - reduced + Phthalate in the cytoplasm. 2-carboxybenzaldehyde dehydrogenase, encoded by KPNIH19_RS21625 or WP_002920570.1 or WP_002913227.1 or WP_002905425.1 or KPNIH19_RS13665.
- Cyclohexylamine + Water + O2 -> Cyclohexanone + Hydrogen peroxide + Ammonium in the cytoplasm. Cyclohexylamine:oxygen oxidoreductase (deaminating), encoded by WP_002914076.1 or KPNIH19_RS12115 or WP_004152217.1.
- (1-Hydroxycyclohexan-1-yl)acetyl-CoA <-> Acetyl-CoA + Cyclohexanone + proton in the cytoplasm. (1-Hydroxycyclohexan-1-yl)acetyl-CoA cyclohexanone-lyase, encoded by KPNIH19_RS14860 or WP_004151836.1.
- Cyclohexane + proton + Nicotinamide adenine dinucleotide - reduced + O2 -> Cyclohexanol + Water + Nicotinamide adenine dinucleotide in the cytoplasm. Cyclohexane Reductase (NADH), encoded by WP_004151219.1.
- proton + Monochlorobenzene + Nicotinamide adenine dinucleotide - reduced + O2 -> 3-Chloro-cis-1,2-dihydroxycyclohexa-3,5-diene + Nicotinamide adenine dinucleotide in the cytoplasm. Chlorobenzene Reductase, encoded by KPNIH19_RS09930.
- cis-3-Chloro-2-propene-1-ol + Nicotinamide adenine dinucleotide <-> cis-3-Chloroallyl aldehyde + proton + Nicotinamide adenine dinucleotide - reduced in the cytoplasm. cis-3-Chloro-2-propene-1-ol:NAD+ oxidoreductase, encoded by WP_002904422.1 or KPNIH19_RS03560 or WP_004151427.1 or KPNIH19_RS0126865 or WP_004151164.1 or KPNIH19_RS03640 or KPNIH19_RS06410 or KPNIH19_RS11795 or WP_002886990.1 or WP_002901714.1 or KPNIH19_RS21970 or KPNIH19_RS15260 or WP_004151585.1.
- Cephalosporin C + Water <-> Acetate + Deacetylcephalosporin C + proton in the cytoplasm. Cephalosporin-C acetylhdrolase, encoded by WP_002883417.1.
- Carbazole + proton + Nicotinamide adenine dinucleotide - reduced + O2 -> 2-Aminobiphenyl-2,3-diol + Nicotinamide adenine dinucleotide in the cytoplasm. 9H-carbazole,NADH:oxygen oxidoreductase (2,3-hydroxylating), encoded by KPNIH19_RS09930.
- Dibenzo-p-dioxin + Nicotinamide adenine dinucleotide - reduced + O2 -> Nicotinamide adenine dinucleotide + 2,2,3-Trihydroxydiphenylether in the cytoplasm. Dibenzo-p-dioxin Reductase, encoded by KPNIH19_RS09930.
- 3,4-Dichloroaniline + Malonyl-CoA <-> N-(3,4-Dichlorophenyl)-malonamate + Coenzyme A in the cytoplasm. Malonyl-CoA:3,4-dichloroaniline N-malonyltransferase, encoded by WP_002906551.1 or KPNIH19_RS25255.
- 1,4-Dichlorobenzene + proton + Nicotinamide adenine dinucleotide - reduced + O2 -> 3,6-Dichloro-cis-1,2-dihydroxycyclohexa-3,5-diene + Nicotinamide adenine dinucleotide in the cytoplasm. 1,4-Dichlorobenzene Reductase, encoded by KPNIH19_RS09930.
- Dichloromethane + Water <-> 2 Hydrochloric Acid + formaldehyde in the cytoplasm. Dichloromethane chloride-lyase (chloride-hydrolysing), encoded by KPNIH19_RS08615 or WP_002883383.1.
- formaldehyde + Mycothiol + Nicotinamide adenine dinucleotide <-> proton + Nicotinamide adenine dinucleotide - reduced + S-Formylmycothiol in the cytoplasm. formaldehyde:NAD+ oxidoreductase (mycothiol-formylating), encoded by WP_002905425.1 or KPNIH19_RS21625 or WP_002913227.1 or WP_002920570.1 or KPNIH19_RS13665.
- 5,6-Dihydro-5-fluorouracil + Water <-> alpha-Fluoro-beta-ureidopropionic acid + proton in the cytoplasm. 5,6-dihydro-5-fluorouracil amidohydrolase, encoded by KPNIH19_RS11640 or KPNIH19_RS00325 or KPNIH19_RS04530 or KPNIH19_RS15820.
- Dibenzofuran + proton + Nicotinamide adenine dinucleotide - reduced + O2 -> Nicotinamide adenine dinucleotide + 2,2,3-Trihydroxybiphenyl in the cytoplasm. Dibenzofuran Reductase, encoded by KPNIH19_RS09930.
- 5-Deoxy-5-fluorocytidine + Water + proton <-> 5-Deoxy-5-fluorouridine + Ammonium in the cytoplasm. 5-deoxy-5-fluorocytidine aminohydrolase, encoded by KPNIH19_RS26410.
- 2,5-Dioxopiperazine + Water <-> Glycylglycine in the cytoplasm. 2,5-Dioxopiperazine amidohydrolase, encoded by WP_002904788.1.
- Ethylbenzene + proton + Nicotinamide adenine dinucleotide - reduced + O2 -> cis-1,2-Dihydro-3-ethylcatechol + Nicotinamide adenine dinucleotide in the cytoplasm. Ethylbenzene Reductase, encoded by KPNIH19_RS09930.
- Fluorobenzene + proton + Nicotinamide adenine dinucleotide - reduced + O2 -> 1-Fluorocyclohexadiene-cis,cis-1,2-diol + Nicotinamide adenine dinucleotide in the cytoplasm. Fluorobenzene Reductase: NADPH, encoded by KPNIH19_RS09930.
- Fluorobenzene + proton + Nicotinamide adenine dinucleotide - reduced + O2 -> 4-Fluorocyclohexadiene-cis,cis-1,2-diol + Nicotinamide adenine dinucleotide in the cytoplasm. Fluorobenzene Reductase: NADH, encoded by KPNIH19_RS09930.
- 4-Sulfobenzaldehyde + Water + Nicotinamide adenine dinucleotide <-> 4-Sulfobenzoate + 2 proton + Nicotinamide adenine dinucleotide - reduced in the cytoplasm. 4-formylbenzenesulfonate:NAD+ oxidoreductase, encoded by WP_004151217.1.
- 5-Fluorodeoxyuridine + ATP <-> 5-Fluorodeoxyuridine monophosphate + ADP in the cytoplasm. ATP:5-fluorodeoxyuridine 5-phosphotransferase, encoded by WP_002915158.1.
- Diphenylenemethane + proton + Nicotinamide adenine dinucleotide - reduced + O2 -> Diphenylene carbinol + Water + Nicotinamide adenine dinucleotide in the cytoplasm. fluorene,NADH:oxygen oxidoreductase, encoded by KPNIH19_RS09930.
- 5-Fluorouracil + proton + 5-Phospho-alpha-D-ribose 1-diphosphate <-> 5-Fluorouridine monophosphate + Diphosphate in the cytoplasm. 5-fluorouridine monophosphate:diphosphate phospho-alpha-D-ribosyl-transferase, encoded by WP_002913213.1 or KPNIH19_RS15440.
- ATP + Guanidinoethyl methyl phosphate <-> ADP + proton + N-Phosphoguanidinoethyl methyl phosphate in the cytoplasm. ATP:guanidinoethyyl-methyl-phosphate phosphotransferase, encoded by KPNIH19_RS14310.
- 4-Hydroxybenzoylformate + proton <-> 4-Hydroxybenzaldehyde (iJN746) + Carbon dioxide in the cytoplasm. 4-Hydroxybenzoylformate carboxy-lyase, encoded by KPNIH19_RS09920 or KPNIH19_RS13125.
- Chloral Hydrate + proton + Nicotinamide adenine dinucleotide - reduced -> Trichloroethanol + Water + Nicotinamide adenine dinucleotide in the cytoplasm. Trichloroethanol:NAD+ Oxidoreductase (EC 1.1.1.1), encoded by WP_004151427.1 or WP_004151164.1 or KPNIH19_RS0126865 or WP_002904422.1 or KPNIH19_RS03560 or KPNIH19_RS15260 or WP_002886990.1 or WP_002901714.1 or KPNIH19_RS11795 or KPNIH19_RS21970 or KPNIH19_RS06410 or WP_004151585.1 or KPNIH19_RS03640.
- 2-Hydroxy-4-hydroxymethyl-benzaldehyde + Water + Nicotinamide adenine dinucleotide <-> 4-Hydroxymethylsalicylate + 2 proton + Nicotinamide adenine dinucleotide - reduced in the cytoplasm. 4-Hydroxymethylsalicylaldehyde: NAD+ Oxidoreductase, encoded by WP_002905425.1 or KPNIH19_RS21625 or WP_002913227.1 or WP_002920570.1 or KPNIH19_RS13665.
- 1-Hydroxy-2-naphthaldehyde + Water + Nicotinamide adenine dinucleotide <-> 1-Hydroxy-2-naphthoate + 2 proton + Nicotinamide adenine dinucleotide - reduced in the cytoplasm. 1-Hydroxy-2-naphthaldehyde: NAD+ Oxidoreductase, encoded by KPNIH19_RS13665 or WP_002905425.1 or KPNIH19_RS21625 or WP_002920570.1 or WP_002913227.1.
- 6-Oxo-2-hydroxycyclohexane-1-carboxyl-CoA + Water <-> 3-Hydroxypimelyl-CoA + proton in the cytoplasm. 2-hydroxy-6-oxocyclohexane-1-carbonyl-CoA hydrolase (decyclizing), encoded by KPNIH19_RS19095 or WP_004151123.1.
- 4-Hydroxy-5-phenyltetrahydro-1,3-oxazin-2-one + Nicotinamide adenine dinucleotide <-> 5-Phenyl-1,3-oxazinane-2,4-dione + proton + Nicotinamide adenine dinucleotide - reduced in the cytoplasm. 4-hydroxy-5-phenyltetrahydro-1,3-oxazin-2-one:NAD+ oxidoreductase, encoded by KPNIH19_RS03640 or WP_004151585.1 or KPNIH19_RS06410 or WP_002886990.1 or KPNIH19_RS21970 or WP_002901714.1 or KPNIH19_RS15260 or KPNIH19_RS11795 or KPNIH19_RS03560 or WP_002904422.1 or KPNIH19_RS0126865 or WP_004151164.1 or WP_004151427.1.
- 3-Isopropylbut-3-enoyl-CoA + Water <-> 3-Isopropylbut-3-enoic acid + Coenzyme A + 2 proton in the cytoplasm. 3-Isopropylbut-3-enoyl-CoA thioesterase, encoded by KPNIH19_RS19095 or WP_004151123.1.
- proton + Nicotinamide adenine dinucleotide - reduced + O2 + p-Cumate -> cis-2,3-Dihydroxy-2,3-dihydro-p-cumate + Nicotinamide adenine dinucleotide in the cytoplasm. 4-isopropylbenzoate:oxygen 2,3-oxidoreductase, encoded by KPNIH19_RS09930.
- 2-Oxocyclohexane-1-carbonyl-CoA + Water <-> 2 proton + Pimeloyl-CoA in the cytoplasm. 2-Ketocyclohexane-1-carboxyl-CoA Hydrolase, encoded by KPNIH19_RS19095 or WP_004151123.1.
- ATP + Deoxy-5-methylcytidylate <-> 5-Methyldeoxycytidine diphosphate + ADP in the cytoplasm. ATP:5-methyldeoxycytidine-5-phosphate phosphotransferase, encoded by WP_002889306.1.
- Water + 2-Hydroxy-3-methylbenzaldehyde + Nicotinamide adenine dinucleotide <-> 3-Methylsalicylate + 2 proton + Nicotinamide adenine dinucleotide - reduced in the cytoplasm. 3-Methylsalicylaldehyde: NAD+ Oxidoreductase, encoded by KPNIH19_RS21625 or WP_002920570.1 or WP_002913227.1 or WP_002905425.1 or KPNIH19_RS13665.
- proton + Nicotinamide adenine dinucleotide phosphate - reduced + Narbomycin + O2 -> Water + Nicotinamide adenine dinucleotide phosphate + Pikromycin in the cytoplasm. narbomycin,reduced ferredoxin:oxygen oxidoreductase (pikromycin-forming), encoded by WP_004151384.1.
- 1-Naphthaldehyde + Water + Nicotinamide adenine dinucleotide <-> alpha-Naphthoic acid + 2 proton + Nicotinamide adenine dinucleotide - reduced in the cytoplasm. 1-Naphthaldehyde: NAD+ Oxidoreductase, encoded by KPNIH19_RS13665 or WP_002920570.1 or WP_002913227.1 or KPNIH19_RS21625 or WP_002905425.1.
- alpha-Naphthoic acid + proton + Nicotinamide adenine dinucleotide - reduced + O2 -> cis-1,2-Dihydroxy-1,2-dihydro-8-carboxynaphthalene + Nicotinamide adenine dinucleotide in the cytoplasm. 1-Naphthoate Reductase, encoded by KPNIH19_RS09930.
- 2-Naphthaldehyde + Water + Nicotinamide adenine dinucleotide <-> beta-Naphthoic acid + 2 proton + Nicotinamide adenine dinucleotide - reduced in the cytoplasm. 2-Naphthaldehyde: NAD+ Oxidoreductase, encoded by KPNIH19_RS13665 or KPNIH19_RS21625 or WP_002913227.1 or WP_002920570.1 or WP_002905425.1.
- 2-Methylbenzoic acid + proton + Nicotinamide adenine dinucleotide - reduced + O2 -> 1,2-Dihydroxy-6-methylcyclohexa-3,5-dienecarboxylate + Nicotinamide adenine dinucleotide in the cytoplasm. o-Toluate Reductase, encoded by KPNIH19_RS09930.
- Water + Penicillin <-> proton + Penicilloic acid in the cytoplasm. Penicillin hydrolase, encoded by KPNIH19_RS15820 or KPNIH19_RS04530 or KPNIH19_RS11640 or KPNIH19_RS00325.
- Water + Penicillin G -> Benzylpenicilloic acid + proton in the cytoplasm. Penicillin G Hydrolase, encoded by KPNIH19_RS00325 or KPNIH19_RS11640 or KPNIH19_RS15820 or KPNIH19_RS04530.
- Water + Paraoxon <-> 4-nitrophenolate + Diethylphosphoric acid + proton in the cytoplasm. Paraoxon Hydrolase, encoded by KPNIH19_RS05355 or WP_002923203.1.
- Water + Parathion <-> 4-nitrophenolate + Diethylthiophosphoric acid + proton in the cytoplasm. Parathion Hydrolase, encoded by WP_002923203.1 or KPNIH19_RS05355.
- 2-Phenyl-1,3-propanediol monocarbamate + Nicotinamide adenine dinucleotide <-> 3-Carbamoyl-2-phenylpropionaldehyde + proton + Nicotinamide adenine dinucleotide - reduced in the cytoplasm. 2-phenyl-1,3-propanediol monocarbamate:NAD+ oxidoreductase, encoded by KPNIH19_RS0126865 or WP_004151164.1 or WP_004151427.1 or KPNIH19_RS03560 or WP_002904422.1 or WP_004151585.1 or KPNIH19_RS06410 or KPNIH19_RS15260 or WP_002886990.1 or WP_002901714.1 or KPNIH19_RS21970 or KPNIH19_RS11795 or KPNIH19_RS03640.
- Styrene oxide <-> phenylacetaldehyde in the cytoplasm. Styrene-oxide isomerase, encoded by WP_002915711.1.
- proton + Nicotinamide adenine dinucleotide - reduced + O2 + Styrene -> Nicotinamide adenine dinucleotide + Styrene cis-glycol in the cytoplasm. Styrene Reductase, encoded by KPNIH19_RS09930.
- proton + Nicotinamide adenine dinucleotide - reduced + O2 + Trichlorobenzene A -> Nicotinamide adenine dinucleotide + 3,4,6-Trichloro-cis-1,2-dihydroxycyclohexa-3,5-diene in the cytoplasm. 1,2,4-Trichlorobenzene Reductase, encoded by KPNIH19_RS09930.
- Nicotinamide adenine dinucleotide + trans-3-Chloro-2-propene-1-ol <-> proton + Nicotinamide adenine dinucleotide - reduced + trans-3-Chloroallyl aldehyde in the cytoplasm. trans-3-Chloro-2-propene-1-ol:NAD+ oxidoreductase, encoded by KPNIH19_RS03640 or WP_004151585.1 or KPNIH19_RS06410 or WP_002886990.1 or WP_002901714.1 or KPNIH19_RS21970 or KPNIH19_RS11795 or KPNIH19_RS15260 or KPNIH19_RS03560 or WP_002904422.1 or KPNIH19_RS0126865 or WP_004151164.1 or WP_004151427.1.
- Hydroxymethylbenzene|Phenylcarbinol|Phenylmethanol|Benzenemethanol|alpha-Hydroxytoluene|Benzyl alcohol + Oxidized ferredoxin + Water <-> Reduced ferredoxin + O2 + Toluene in the cytoplasm. toluene, ferredoxin:oxygen oxidoreductase, encoded by WP_004151219.1.
- 6-Thioinosine 5-monophosphate + Water + Nicotinamide adenine dinucleotide <-> 6-Thioxanthine 5-monophosphate + proton + Nicotinamide adenine dinucleotide - reduced in the cytoplasm. 6-thioinosine 5-monophosphate:NAD+ oxidoreductase, encoded by WP_004151980.1.
- Nicotinamide adenine dinucleotide - reduced + O2 + Toluene-4-sulfonate -> 4-Methylcatechol + Nicotinamide adenine dinucleotide + Sulfite in the cytoplasm. toluene-4-sulfonate,NADH:oxygen oxidoreductase (3,4-hydroxylating, sulfite-forming), encoded by KPNIH19_RS09930.
- proton + Nicotinamide adenine dinucleotide phosphate - reduced + O2 + Toluate -> cis-1,2-Dihydroxy-4-methylcyclohexa-3,5-diene-1-carboxylate + Nicotinamide adenine dinucleotide phosphate in the cytoplasm. Toluate Reductase, encoded by KPNIH19_RS09930.
- ATP + Viomycin <-> ADP + proton + O-Phosphoviomycin in the cytoplasm. ATP:viomycin O-phosphotransferase, encoded by WP_002884819.1 or KPNIH19_RS16675.

Genes: WP_004151219.1, KPNIH19_RS03640, WP_002886990.1, KPNIH19_RS11795, WP_002901714.1, KPNIH19_RS21970, KPNIH19_RS15260, KPNIH19_RS06410, WP_004151585.1, WP_002904422.1, KPNIH19_RS03560, WP_004151427.1, WP_004151164.1, KPNIH19_RS0126865, KPNIH19_RS21625, WP_002920570.1, WP_002913227.1, WP_002905425.1, KPNIH19_RS13665, WP_002914076.1, KPNIH19_RS12115, WP_004152217.1, KPNIH19_RS09930, WP_002883417.1, WP_002906551.1, KPNIH19_RS25255, KPNIH19_RS08615, WP_002883383.1, KPNIH19_RS11640, KPNIH19_RS00325, KPNIH19_RS04530, KPNIH19_RS15820, KPNIH19_RS26410, WP_002904788.1, WP_004151217.1, WP_002915158.1, WP_004149616.1, WP_002913213.1, KPNIH19_RS15440, KPNIH19_RS14310, KPNIH19_RS09920, KPNIH19_RS13125, KPNIH19_RS14860, WP_004151836.1, KPNIH19_RS19095, WP_004151123.1, WP_002889306.1, WP_004151384.1, KPNIH19_RS05355, WP_002923203.1, WP_002915711.1, WP_004151980.1, WP_002884819.1, KPNIH19_RS16675